Benzoate degradation - Devosia sp. SD17-2
KEGG pathway devs00362
Organism: Devosia sp. SD17-2 (Prokaryotes > Bacteria > Alphaproteobacteria > Devosia)
Projected from a reference pathway through KEGG orthologs, so not all of it need apply to this organism.
Only part of this genome's gene assignments is listed here.
Class: Metabolism > Xenobiotics biodegradation and metabolism

Reactions
3-Oxoadipyl-CoA => Succinyl-CoA + Acetyl-CoA. Succinyl-CoA + Acetyl-CoA <=> CoA + 3-Oxoadipyl-CoA (R00829, EC 2.3.1.174). Catalysed by 3-oxoadipyl-CoA thiolase: pcaF (NYQ88_04075).
